Butanoate metabolism in Rhodanobacter sp. 2APBS1
Subsystem of Path2Models BMID000000142658, a genome-scale metabolic model of Rhodanobacter sp. 2APBS1. It holds 21 reactions and 32 genes.
The model assigns no subsystems; reactions are grouped by the KEGG pathway of their KEGG reaction, so a group may be only a fragment of its pathway. Arrows are two-way because the pipeline did not curate directions.

1. Butanoyl-CoA:oxygen 2-oxidoreductase, EC 1.3.3.6, 1.3.8.1, 1.3.8.7, 1.3.99.-, 1.3.99.2, 1.3.99.3
   H(+) + crotonoyl-CoA(4-) + FADH2 ⇌ H(+) + butanoyl-CoA + FAD  (intracellular)
   Genes: R2APBS1_0615
   KEGG R01175

2. Butanoyl-CoA:(acceptor) 2,3-oxidoreductase, EC 1.3.1.44, 1.3.8.1, 1.3.99.2
   H(+) + NADH(2-) + crotonoyl-CoA(4-) ⇌ butanoyl-CoA + NAD(+)  (intracellular)
   Genes: R2APBS1_0615
   KEGG R01171

3. (S)-3-Hydroxybutanoyl-CoA:NAD+ oxidoreductase, EC 1.1.1.157, 1.1.1.211, 1.1.1.35
   H(+) + NADH(2-) + acetoacetyl-CoA(4-) ⇌ (S)-3-hydroxybutanoyl-CoA(4-) + NAD(+)  (intracellular)
   Genes: R2APBS1_1779 or R2APBS1_2243
   KEGG R01975

4. (S)-3-Hydroxybutanoyl-CoA hydro-lyase, EC 4.2.1.-, 4.2.1.116, 4.2.1.17, 4.2.1.55
   H2O + crotonoyl-CoA(4-) ⇌ (S)-3-hydroxybutanoyl-CoA(4-)  (intracellular)
   Genes: R2APBS1_2243 or R2APBS1_2583
   KEGG R03026

5. (S)-3-Hydroxybutanoyl-CoA 3-epimerase, EC 5.1.2.3
   (R)-3-hydroxybutanoyl-CoA(4-) ⇌ (S)-3-hydroxybutanoyl-CoA(4-)  (intracellular)
   Genes: R2APBS1_2243
   KEGG R03276

6. (S)-3-Hydroxybutanoyl-CoA:NADP+ oxidoreductase, EC 1.1.1.157, 1.1.1.35
   H(+) + acetoacetyl-CoA(4-) + NADPH ⇌ (S)-3-hydroxybutanoyl-CoA(4-) + NADP(+)  (intracellular)
   Genes: R2APBS1_1779 or R2APBS1_2243
   KEGG R01976

7. (R)-3-Hydroxybutanoyl-CoA:NADP+ oxidoreductase, EC 1.1.1.36
   H(+) + acetoacetyl-CoA(4-) + NADPH ⇌ (R)-3-hydroxybutanoyl-CoA(4-) + NADP(+)  (intracellular)
   Genes: R2APBS1_2389 or R2APBS1_2658
   KEGG R01977

8. (3R)-3-Hydroxybutanoyl-CoA hydro-lyase, EC 1.1.1.36, 4.2.1.55
   H2O + crotonoyl-CoA(4-) ⇌ (R)-3-hydroxybutanoyl-CoA(4-)  (intracellular)
   Genes: R2APBS1_2583
   KEGG R03027

9. R04254, EC 2.3.1.-
   CoA + poly(3-hydroxybutyrate) ⇌ (R)-3-hydroxybutanoyl-CoA(4-)  (intracellular)
   Genes: R2APBS1_1482
   KEGG R04254

10. (R)-3-Hydroxybutanoate:NAD+ oxidoreductase, EC 1.1.1.30
   (R)-3-hydroxybutanoate + NAD(+) ⇌ H(+) + NADH(2-) + acetoacetate  (intracellular)
   Genes: R2APBS1_3858
   KEGG R01361

11. (S)-3-hydroxy-3-methylglutaryl-CoA acetoacetate-lyase (acetyl-CoA-forming), EC 4.1.3.4
   acetoacetate + acetyl-CoA(4-) ⇌ (3S)-3-hydroxy-3-methylglutaryl-CoA(5-)  (intracellular)
   Genes: R2APBS1_1229
   KEGG R01360

12. succinyl-CoA:acetoacetate CoA-transferase, EC 2.8.3.5
   acetoacetate + succinyl-CoA(5-) ⇌ acetoacetyl-CoA(4-) + succinate(2-)  (intracellular)
   Genes: R2APBS1_0883
   KEGG R00410

13. Acetyl-CoA:acetyl-CoA C-acetyltransferase, EC 2.3.1.16, 2.3.1.9
   CoA + acetoacetyl-CoA(4-) ⇌ 2 acetyl-CoA(4-)  (intracellular)
   Genes: R2APBS1_2563 or R2APBS1_3867
   KEGG R00238

14. (E)-Glutaconate CoA-transferase, EC 2.8.3.12
   H(+) + 2-hydroxyglutarate(2-) + acetyl-CoA(4-) ⇌ acetate + 2-Hydroxyglutaryl-CoA  (intracellular)
   Genes: R2APBS1_0796 or R2APBS1_0797
   KEGG R04000

15. Acetyl-CoA:formate C-acetyltransferase, EC 1.97.1.4, 2.3.1.54
   CoA + pyruvate ⇌ acetyl-CoA(4-) + formate  (intracellular)
   Genes: R2APBS1_0529 or R2APBS1_0530 or R2APBS1_0531 or R2APBS1_1493 or R2APBS1_3454 or R2APBS1_3455 or R2APBS1_3483
   KEGG R00212

16. pyruvate:ferredoxin 2-oxidoreductase (CoA-acetylating), EC 1.2.7.-, 1.2.7.1
   H(+) + CO(2) + reduced ferredoxin + acetyl-CoA(4-) ⇌ CoA + oxidized ferredoxin + pyruvate  (intracellular)
   Genes: R2APBS1_0529 or R2APBS1_0530 or R2APBS1_0531 or R2APBS1_1493 or R2APBS1_3454 or R2APBS1_3455 or R2APBS1_3483
   KEGG R01196

17. pyruvate:pyruvate acetaldehydetransferase (decarboxylating), EC 2.2.1.6, 4.1.3.18
   H(+) + 2 pyruvate ⇌ CO(2) + 2-acetyllactate  (intracellular)
   Genes: R2APBS1_3658 or R2APBS1_3659
   KEGG R00006, R00226

18. 4-aminobutyrate transaminase (pyruvate dependent), EC 2.6.1.-, 2.6.1.96
   4-oxobutanoate + L-alanine zwitterion ⇌ 4-aminobutanoate + pyruvate  (intracellular)
   Genes: R2APBS1_0795
   KEGG R10178

19. 4-aminobutanoate:2-oxoglutarate aminotransferase, EC 2.6.1.19
   4-oxobutanoate + L-glutamate ⇌ 4-aminobutanoate + 2-oxoglutarate  (intracellular)
   Genes: R2APBS1_0795
   KEGG R01648

20. Succinate:ubiquinone oxidoreductase, EC 1.3.5.1
   succinate(2-) + Ubiquinone ⇌ Ubiquinol + fumarate(2-)  (intracellular)
   Genes: R2APBS1_0212 or R2APBS1_0213 or R2APBS1_0214 or R2APBS1_2374 or R2APBS1_2375 or R2APBS1_2376 or R2APBS1_2377
   KEGG R02164

21. (R)-3-((R)-3-Hydroxybutanoyloxy)-butanoate hydroxybutanoylhydrolase, EC 3.1.1.22
   H2O + (R)-3-[(R)-3-hydroxybutanoyloxy]butanoate ⇌ H(+) + 2 (R)-3-hydroxybutanoate  (intracellular)
   Genes: R2APBS1_1536
   KEGG R00048